A KEGG organism pathway
Organism: Secondary endosymbiont of Heteropsylla cubana (Prokaryotes > Bacteria > Enterobacteria > unclassified aphid symbionts)
Projected from a reference pathway through KEGG orthologs, so not all of it need apply to this organism.

Genes:
- A35E_00061: endonuclease III, DNA-(apurinic or apyrimidinic site) lyase [K10773; EC 3.2.2.-, 4.2.99.18]
- A35E_00564: Uracil-DNA glycosylase [K03648; EC 3.2.2.27]
- A35E_00548: A/G-specific DNA glycosylase [K03575; EC 3.2.2.31]
- A35E_00549: A/G-specific DNA glycosylase [K03575; EC 3.2.2.31]
- A35E_00434: exodeoxyribonuclease III [K01142; EC 3.1.11.2]
- A35E_00162: DNA polymerase I [K02335; EC 2.7.7.7]
- A35E_00023: DNA ligase, NAD-dependent [K01972; EC 6.5.1.2]

This pathway is Base excision repair - Secondary endosymbiont of Heteropsylla cubana.
KEGG pathway sehc03410
Class: Genetic Information Processing > Replication and repair

Base excision repair (BER) is the predominant DNA damage repair pathway for the processing of small base lesions, derived from oxidation and alkylation damages. BER is normally defined as DNA repair initiated by lesion-specific DNA glycosylases and completed by either of the two sub-pathways: short-patch BER where only one nucleotide is replaced and long-patch BER where 2-13 nucleotides are replaced. Each sub-pathway of BER relies on the formation of protein complexes that assemble at the site of the DNA lesion and facilitate repair in a coordinated fashion. This process of complex formation appears to provide an increase in specificity and efficiency to the BER pathway, thereby facilitating the maintenance of genome integrity by preventing the accumulation of highly toxic repair intermediates.
